Valine, leucine, and isoleucine metabolism in Homo sapiens
Subsystem of model_modified (SysBioChalmers/EnzymeConstrained_humanModels), a genome-scale metabolic model of Homo sapiens. It holds 36 reactions and 37 genes.

- AKG + valine → 3-methyl-2-oxobutyrate + glutamate in the mitochondria. HMR_3744 (EC 2.6.1.42), encoded by BCAT2. PMID 12234469, 12504794, 8938168, 9681479, 974100.
- 3-methyl-2-oxobutyrate + CoA + NAD+ → CO2 + isobutyryl-CoA + NADH in the mitochondria. HMR_3748 (EC 1.2.1.25), encoded by BCKDHB and TMEM91 and BCKDHA.
- CoA + S-(2-methylpropanoyl)-dihydrolipoamide ⇌ dihydrolipoamide + isobutyryl-CoA in the mitochondria. HMR_6417 (EC 2.3.1.168), encoded by DBT. PMID 9665099, 2699399.
- isobutyryl-CoA + ubiquinone → methacrylyl-CoA + ubiquinol in the mitochondria. HMR_3751 (EC 1.3.8.1, 1.3.99.12), encoded by ACADS or ACADSB. PMID 12855692, 6401712, 6874697, 3597357.
- H2O + methacrylyl-CoA → 3-hydroxyisobutyryl-CoA in the mitochondria. HMR_3753 (EC 4.2.1.17), encoded by HADHA and EHHADH and ECHS1. PMID 10671535, 12467702.
- 3-hydroxyisobutyryl-CoA + H2O → 3-hydroxyisobutyrate + CoA + H+ in the mitochondria. HMR_3755 (EC 3.1.2.4), encoded by HIBCH. PMID 11580916, 8188708.
- 3-hydroxyisobutyrate + NAD+ → 2-methyl-3-oxopropanoate + H+ + NADH in the mitochondria. HMR_3757 (EC 1.1.1.31, 1.1.1.35), encoded by HSD17B10 or HIBADH or HADH. PMID 10329704, 10989433, 16466957, 16794601, 6773478, 8313870, 8687463.
- 2-methyl-3-oxopropanoate + CoA + NAD+ → (R)-methylmalonyl-CoA + H+ + NADH in the mitochondria. HMR_3761 (EC 1.2.1.18), encoded by ALDH6A1. PMID 10989432, 2768248.
- (R)-methylmalonyl-CoA → succinyl-CoA in the mitochondria. HMR_3215 (EC 5.4.99.2), encoded by MMUT. PMID 2453061, 6124211, 9285782.
- 2-methyl-3-oxopropanoate + CoA + NAD+ → CO2 + NADH + propanoyl-CoA in the mitochondria. HMR_3795 (EC 1.2.1.27), encoded by ALDH6A1. PMID 10989432, 1527093, 2768248, 8120000.
- ATP + HCO3- + propanoyl-CoA → ADP + H+ + methylmalonyl-CoA + Pi in the mitochondria. HMR_3208 (EC 6.4.1.3), encoded by PCCB and PCCA. PMID 2740237, 6765947.
- methylmalonyl-CoA → (R)-methylmalonyl-CoA in the mitochondria. HMR_3213 (EC 5.1.99.1), encoded by MCEE. PMID 11481338, 2862845, 3071715, 13934211.
- H+ + methylmalonyl-CoA → CO2 + propanoyl-CoA in the mitochondria. HMR_8787 (EC 4.1.1.9), encoded by MLYCD.
- propanoyl-CoA + ubiquinone → acrylyl-CoA + ubiquinol in the mitochondria. HMR_3211 (EC 1.3.8.7), encoded by ACADM. PMID 10502673, 3597357, 4062874.
- AMP + H+ + propanoyl-CoA ⇌ CoA + propinol adenylate in the mitochondria. HMR_3796 (EC 6.2.1.1, 6.2.1.17), encoded by ACSS2 or ACSS1. PMID 10843999, 1924964, 2009071, 2884217, 7341659.
- 2-methyl-3-oxopropanoate + H2O + NAD+ → 2 H+ + methylmalonate + NADH in the mitochondria. HMR_3759 (EC 1.2.1.3, 1.2.3.1), encoded by ALDH3A2 or ALDH2 or ALDH1B1 or ALDH9A1 or ALDH7A1. PMID 10947204, 10989432, 1527093, 16683190, 8120000, 8155713, 8634152, 9787093.
- CoA + H+ + methylmalonate → (R)-methylmalonyl-CoA + H2O in the mitochondria. HMR_3763 (EC 3.1.2.17, 1.2.1.18), encoded by ALDH6A1. PMID 3071714, 6885824.
- 3-methyl-2-oxobutyrate + H+ + lipoamide → CO2 + S-(2-methylpropanoyl)-dihydrolipoamide in the mitochondria. HMR_6416 (EC 1.2.4.4), encoded by BCKDHB and TMEM91 and BCKDHA. PMID 11839747, 12387880, 15576032.
- AKG + isoleucine → 2-oxo-3-methylvalerate + glutamate in the mitochondria. HMR_3778 (EC 2.6.1.42), encoded by BCAT2. PMID 12234469, 12504794, 8938168, 9681479, 974100.
- 2-oxo-3-methylvalerate + H+ + lipoamide → CO2 + S-(2-methylbutanoyl)-dihydrolipoamide in the mitochondria. HMR_6419 (EC 1.2.4.4), encoded by BCKDHB and TMEM91 and BCKDHA. PMID 11839747, 12387880, 15576032.
- CoA + S-(2-methylbutanoyl)-dihydrolipoamide → 2-methylbutyryl-CoA + dihydrolipoamide in the mitochondria. HMR_6420 (EC 2.3.1.168), encoded by DBT. PMID 1943690.
- 2-methylbutyryl-CoA + ubiquinone ⇌ tiglyl-CoA + ubiquinol in the mitochondria. HMR_3783 (EC 1.3.8.1, 1.3.99.12), encoded by ACADS or ACADSB. PMID 6401712.
- H2O + tiglyl-CoA → (S)-3-hydroxy-2-methylbutyryl-CoA in the mitochondria. HMR_3785 (EC 4.2.1.17), encoded by HADHA and EHHADH and ECHS1. PMID 10671535, 12467702.
- (S)-3-hydroxy-2-methylbutyryl-CoA + NAD+ ⇌ 2-methylacetoacetyl-CoA + H+ + NADH in the mitochondria. HMR_3823 (EC 1.1.1.178, 1.1.1.35), encoded by HSD17B10 or HADH. PMID 10329704, 7639524, 8687463.
- 2-methylacetoacetyl-CoA + CoA → acetyl-CoA + propanoyl-CoA in the mitochondria. HMR_3206 (EC 2.3.1.16), encoded by HADHA and HADHB and ACAA2. PMID 10064897, 1121274, 15043762, 2575092, 6378901, 7958339.
- 2-oxo-3-methylvalerate + CoA + NAD+ → 2-methylbutyryl-CoA + CO2 + NADH in the mitochondria. HMR_3780 (EC 1.2.1.25), encoded by BCKDHB and TMEM91 and BCKDHA.
- 2-methyl-3-oxopropanoate + H2O + NAD+ → 2 H+ + methylmalonate + NADH in the cytosol. HMR_4797 (EC 1.2.1.3), encoded by ALDH3A2 or ALDH2 or ALDH1B1 or ALDH9A1 or ALDH7A1. PMID 10947204, 10989432, 1527093, 16683190, 8120000, 8155713, 8634152, 9787093.
- AKG + leucine → 4-methyl-2-oxopentanoate + glutamate in the mitochondria. HMR_3765 (EC 2.6.1.42, 2.6.1.6), encoded by BCAT2. PMID 12234469, 12504794, 8938168, 9681479, 974100.
- 4-methyl-2-oxopentanoate + H+ + lipoamide → CO2 + S-(3-methylbutanoyl)-dihydrolipoamide in the mitochondria. HMR_6421 (EC 1.2.4.4), encoded by BCKDHB and TMEM91 and BCKDHA. PMID 11839747, 12387880, 15576032.
- CoA + S-(3-methylbutanoyl)-dihydrolipoamide → dihydrolipoamide + isovaleryl-CoA in the mitochondria. HMR_6422 (EC 2.3.1.168), encoded by DBT. PMID 1943690.
- 3-methylcrotonyl-CoA + ubiquinol ⇌ isovaleryl-CoA + ubiquinone in the mitochondria. HMR_3769 (EC 1.3.8.4), encoded by IVD. PMID 3597357, 9214289.
- 4-methyl-2-oxopentanoate + CoA + NAD+ → CO2 + isovaleryl-CoA + NADH in the mitochondria. HMR_3767 (EC 1.2.1.25), encoded by BCKDHB and TMEM91 and BCKDHA.
- 3-methylcrotonyl-CoA + ATP + HCO3- → 3-methylglutaconyl-CoA + ADP + H+ + Pi in the mitochondria. HMR_3773 (EC 6.4.1.4), encoded by MCCC1 and MCCC2. PMID 11401427.
- 3-methylglutaconyl-CoA + H2O ⇌ HMG-CoA in the mitochondria. HMR_3775 (EC 4.2.1.18), encoded by AUH. PMID 3071703.
- 2-oxo-3-methylvalerate + H+ + NADH ⇌ NAD+ + 2-Hydroxy-3-Methyl-Valerate in the cytosol. Formation of 2-Hydroxy-3-Methyl-Valerate (EC 1.1.1.27), encoded by (LDHB and LDHA) or LDHB or LDHA or UEVLD. PMID 1429566.
- 3-methyl-2-oxobutyrate + H+ + NADH ⇌ NAD+ + 2-Hydroxy-Isovalerate in the cytosol. Formation of 2-Hydroxy-Isovalerate (EC 1.1.1.27), encoded by (LDHB and LDHA) or LDHB or LDHA or UEVLD. PMID 1429566.